Amino Acid Metabolism in an organism or community that the file does not name
Subsystem of SRR9219960.asm1 (Gibbons-Lab/2021_microbiome_course_data), a genome-scale metabolic model of an organism or community that the file does not name. It holds 49 reactions and 21 genes.
The model file names no subsystems; reactions are grouped by the subsystem or pathway that their identifiers have in BiGG, VMH, KEGG or MetaCyc, so a group may be only a fragment of its pathway.

- 3-Methyl-2-oxobutanoate + H+ + NADH <-> 2 hydroxy 3 methyl butanoate + NAD+ in the cytosol. 2 hydroxy 3 methylbutanoate dehydrogenase, encoded by k141_195_22.
- (S)-3-Methyl-2-oxopentanoate + H+ + NADH <-> 2 hydroxy 3 methyl pentanoate + NAD+ in the cytosol. 2 hydroxy 3 methylpentanoate dehydrogenase, encoded by k141_195_22.
- 2 methylbutyraldehyde + H2O + NAD+ <-> 2 methyl butanoic acid + 2 H+ + NADH in the cytosol. 2 methylbutanal dehydrogenase acid forming, no gene assigned.
- (S)-2-Acetolactate + Thiamine diphosphate <-> Hydroxy ethyl Thiamin diphosphate + Pyruvate in the cytosol. Acetolactate synthase (EC 2.2.1.6), encoded by k141_7_8.
- O-Acetyl-L-serine + Reduced thioredoxin + Thiosulfate -> Acetate + L-Cysteine + Sulfite + Oxidized thioredoxin + H+ in the cytosol. O3-Acetyl-L-serine acetate-lyase (adding hydrogen sulfide), encoded by k141_34_6.
- 2-Oxoglutarate + L-Cysteine -> L-Glutamate + Mercaptopyruvate in the cytosol. Aspartate transaminase, encoded by k141_12_29.
- Ala L glu L + H2O <-> L-Alanine + L-Glutamate in the cytosol. Aminopeptidase, encoded by k141_123_30.
- Ala-Gln + H2O <-> L-Alanine + L-Glutamine in the cytosol. Aminopeptidase, encoded by k141_123_30.
- Ala L asp L + H2O <-> L-Alanine + L-Aspartate in the cytosol. Aminopeptidase, encoded by k141_123_30.
- H2O + H+ + Met L ala L C8H16N2O3S <-> L-Alanine + L-Methionine in the cytosol. Aminopeptidase, encoded by k141_123_30.
- Ala-L-Thr-L + H2O <-> L-Alanine + L-Threonine in the cytosol. Aminopeptidase, encoded by k141_123_30.
- L-alanylglycine + H2O <-> L-Alanine + Glycine in the cytosol. Aminopeptidase, encoded by k141_123_30.
- Ala-Leu + H2O <-> L-Alanine + L-Leucine in the cytosol. Aminopeptidase, encoded by k141_123_30.
- Ala-His + H2O <-> L-Alanine + L-Histidine in the cytosol. Aminopeptidase, encoded by k141_123_30.
- Gly-Leu + H2O <-> Glycine + L-Leucine + H+ in the cytosol. Gly-Leu aminopeptidase, encoded by k141_123_30.
- Gly asn L + H2O <-> L-Asparagine + Glycine in the cytosol. Aminopeptidase, encoded by k141_123_30.
- Gly asp L + H2O <-> L-Aspartate + Glycine in the cytosol. Aminopeptidase, encoded by k141_123_30.
- L-Aspartate + ATP + L-Citrulline -> AMP + N(omega)-(L-Arginino)succinate + Diphosphate + H+ in the cytosol. Argininosuccinate synthase, reversible, encoded by k141_42_14.
- L-Arogenate + Oxaloacetate <-> L-Aspartate + Prephenate + H+ in the cytosol. L-Aspartate 2-oxoglutarate aminotransferase, no gene assigned.
- Gly-Gln + H2O <-> L-Glutamine + Glycine in the cytosol. Aminopeptidase, encoded by k141_123_30.
- 2 ATP + L-Glutamine + H2O + Bicarbonate -> 2 ADP + Carbamoyl phosphate + L-Glutamate + 2 H+ + Phosphate in the cytosol. Carbamoyl-phosphate synthase (glutamine-hydrolysing), encoded by k141_89_35 and k141_89_36.
- Carbamoyl phosphate + Ornithine <-> L-Citrulline + H+ + Phosphate in the cytosol. Ornithine carbamoyltransferase, encoded by k141_126_36.
- Gly glu L + H2O <-> L-Glutamate + Glycine in the cytosol. Aminopeptidase, encoded by k141_123_30.
- N2-Acetyl-L-ornithine + L-Glutamate <-> N-Acetyl-L-glutamate + Ornithine in the cytosol. Ornithine transacetylase (EC 2.3.1.35), no gene assigned.
- Gly-Met + H2O <-> Glycine + L-Methionine in the cytosol. Aminopeptidase, encoded by k141_123_30.
- Gly-Cys + H2O <-> L-Cysteine + Glycine + H+ in the cytosol. Gly-Cys aminopeptidase, encoded by k141_123_30.
- Gly-Phe + H2O <-> Glycine + L-Phenylalanine + H+ in the cytosol. Gly-Phe aminopeptidase, encoded by k141_123_30.
- Gly-Tyr + H2O <-> Glycine + L-Tyrosine + H+ in the cytosol. Gly-Try aminopeptidase, encoded by k141_123_30.
- H2O + L-Threonine O-3-phosphate <-> Phosphate + L-Threonine in the cytosol. Phospho-threonine phosphatase, encoded by k141_149_11.
- Gly pro L C7H12N2O3 + H2O -> Glycine + H+ + L-Proline in the cytosol. Aminopeptidase, encoded by k141_123_30.
- H2O + Proline-histidine-glutamine tripeptide -> L-Glutamate + L-Histidine + L-Proline in the cytosol. Aminopeptidase, encoded by k141_123_30.
- H2O + Lysine-glutamine-glycine tripeptide -> L-Glutamate + Glycine + L-Lysine in the cytosol. Aminopeptidase, encoded by k141_123_30.
- Glycine-glycine-glutamine tripeptide + H2O -> L-Glutamine + 2 Glycine in the cytosol. Aminopeptidase, encoded by k141_123_30.
- H2O + Serine-glutamine-glycine tripeptide -> L-Glutamate + Glycine + L-Serine in the cytosol. Aminopeptidase, encoded by k141_123_30.
- 4-Phospho-L-aspartate + NADPH + H+ <-> L-Aspartate 4-semialdehyde + NADP+ + Phosphate in the cytosol. Aspartate-semialdehyde dehydrogenase, encoded by k141_112_12.
- O-Acetyl-L-serine + L-Homocysteine -> Acetate + L-Cystathionine + H+ in the cytosol. Cystathionine gamma-lyase, encoded by k141_112_3 and k141_112_4.
- D-Erythrose 4-phosphate + H2O + Phosphoenolpyruvate -> 2-Dehydro-3-deoxy-D-arabino-heptonate 7-phosphate + Phosphate in the cytosol. 3-deoxy-D-arabino-heptulosonate 7-phosphate synthetase, encoded by k141_112_28.
- 2-Dehydro-3-deoxy-D-arabino-heptonate 7-phosphate -> 3-Dehydroquinate + Phosphate in the cytosol. 3-dehydroquinate synthase, encoded by k141_112_29.
- 2-Methylbutanoyl-CoA + Phosphate -> 2 methylbutanoyl p + CoA in the cytosol. 2 oxobutanoyl coa phosphotransacetylation, encoded by k141_172_7.
- 2 methylbutanoyl p + ADP -> 2 methyl butanoic acid + ATP in the cytosol. 2 methylbutanoyl p acyl kinase, encoded by k141_179_19.
- Isovaleryl-CoA + Phosphate -> CoA + Isovaleryl phosphate in the cytosol. Isovaleryl coa phosphotransacetylation, encoded by k141_172_7.
- ADP + Isovaleryl phosphate -> 3 methylbutanoic acid + ATP in the cytosol. Isovaleryl p acyl kinase, encoded by k141_179_19.
- Isobutyryl-CoA + Phosphate -> CoA + Isobutyryl phosphate in the cytosol. Isobutyryl phosphotransacetylase, encoded by k141_172_7.
- ADP + Isobutyryl phosphate -> 2 methylpropanoic acid + ATP in the cytosol. Isobutyryl p acyl kinase, encoded by k141_179_19.
- 2 methylpropanoic acid [cytosol] + H+ [cytosol] <-> 2 methylpropanoic acid [extracellular space] + H+ [extracellular space]. 2 methylpropanoic acid transport H symport, no gene assigned.
- ATP + Shikimate -> ADP + Shikimate 5-phosphate + H+ in the cytosol. Shikimate kinase, encoded by k141_112_33.
- Phosphoenolpyruvate + Shikimate 5-phosphate <-> 5-O-(1-Carboxyvinyl)-3-phosphoshikimate + Phosphate in the cytosol. 3-phosphoshikimate 1-carboxyvinyltransferase, encoded by k141_112_32.
- 5-O-(1-Carboxyvinyl)-3-phosphoshikimate -> Chorismate + Phosphate in the cytosol. Chorismate synthase, encoded by k141_112_30.
- H2O + O-Phospho-L-homoserine -> Phosphate + L-Threonine in the cytosol. Threonine synthase, encoded by k141_183_18.